Path2Models BMID000000140410: Taurine and hypotaurine metabolism
Organism: Persephonella marina (strain DSM 14350 / EX-H1)
3 reactions and 4 genes.
The model assigns no subsystems; reactions are grouped by the KEGG pathway of their KEGG reaction, so a group may be only a fragment of its pathway. Arrows are two-way because the pipeline did not curate directions.

- H2O + NAD(+) + L-glutamate <-> H(+) + NADH(2-) + NH4(+) + 2-oxoglutarate in the intracellular. L-glutamate:NAD+ oxidoreductase (deaminating) (EC 1.4.1.2, 1.4.1.3, 1.4.1.4), encoded by PERMA_0163 or PERMA_0627 or PERMA_0642.
- acetyl phosphate(2-) + ADP <-> acetate + ATP in the intracellular. ATP:acetate phosphotransferase (EC 2.7.2.1, 2.7.2.15), encoded by MetaCyc_GIZP_1488_MONOMER.
- CoA + acetyl phosphate(2-) <-> acetyl-CoA(4-) + phosphate in the intracellular. acetyl-CoA:phosphate acetyltransferase (EC 2.3.1.8), no gene assigned.

Genes: PERMA_0163, PERMA_0627, PERMA_0642, MetaCyc_GIZP_1488_MONOMER